Reactions with no subsystem in Collinsella tanakaei (part 2 of 2)
Subsystem of 626935.0 (lanl/friendlyNets), a genome-scale metabolic model of Collinsella tanakaei. It holds 186 reactions and 123 genes.

- ATP + CoA + octadecenoate => Octadecenoyl-CoA + PPi + AMP in the cytosol. fatty-acid--CoA ligase (octadecenoate), encoded by PWM20045.1.
- 8 H2O + 8 NAD + 7 O2 + 8 CoA + Octadecenoyl-CoA => 8 NADH + 9 Acetyl-CoA + 7 H2O2 + 9 H+ in the cytosol. Fatty acid oxidation (double bond on odd num. carbon), peroxisomal, no gene assigned.
- Reducedferredoxin + CO2 + Acetyl-CoA + H+ <=> Oxidizedferredoxin + CoA + Pyruvate in the cytosol. pyruvate ferredoxin oxidoreductase (EC 1.2.7.1), encoded by PWM21209.1.
- Pyruvate + 2-Hydroxyethyl-ThPP => TPP + ALCTT in the cytosol. 2-Acetolactate pyruvate-lyase (carboxylating) (EC 2.2.1.6), no gene assigned.
- 2-Oxobutyrate + 2-Hydroxyethyl-ThPP <=> TPP + 2-Aceto-2-hydroxybutanoate in the cytosol. (S)-2-Aceto-2-hydroxybutanoate pyruvate-lyase (carboxylating) (EC 2.2.1.6), encoded by PWM13675.1 and PWM13674.1.
- Myristoyl-ACP + 1-tetradecanoyl-sn-glycerol 3-phosphate + H+ => ACP + 1,2-ditetradecanoyl-sn-glycerol 3-phosphate in the cytosol. 1-tetradecanoyl-sn-glycerol 3-phosphate O-acyltransferase (n-C14:0) (EC 2.3.1.51), encoded by PWM13583.1.
- CTP + 1,2-ditetradecanoyl-sn-glycerol 3-phosphate => PPi + H+ + CDP-1,2-ditetradecanoylglycerol in the cytosol. CDP-diacylglycerol synthetase (n-C14:0) (EC 2.7.7.41), encoded by PWM13595.1.
- LACT + H2O <=> D-Glucose + Galactose in the cytosol. Lactose galactohydrolase (EC 3.2.1.108, 3.2.1.23), encoded by PWM20423.1.
- Maltose + Maltohexaose <=> Maltoheptaose + D-Glucose in the cytosol. Amylomaltase (maltohexaose) (EC 2.4.1.25), encoded by PWM13137.1.
- 1,2-Diacyl-sn-glycerol ditetradec-7-enoyl + ATP => 1,2-ditetradec-7-enoyl-sn-glycerol 3-phosphate + ADP in the cytosol. diacylglycerol kinase (n-C14:1) (EC 2.7.1.107), encoded by PWM13550.1.
- CTP + 1,2-ditetradec-7-enoyl-sn-glycerol 3-phosphate => CDP-1,2-ditetradec-7-enoylglycerol + PPi + H+ in the cytosol. CDP-diacylglycerol synthetase (n-C14:1) (EC 2.7.7.41), encoded by PWM13595.1.
- 1,2-Dianteisoheptadecanoyl-sn-glycerol + ATP <=> 1,2-dianteisoheptadecanoyl-sn-glycerol 3-phosphate + ADP in the cytosol. anteisoheptadecanoyl-Diacylglycerol kinase (EC 2.7.1.107), encoded by PWM13550.1.
- CTP + 1,2-dianteisoheptadecanoyl-sn-glycerol 3-phosphate => CDP-1,2-dianteisoheptadecanoylglycerol + PPi + H+ in the cytosol. anteisoheptadecanoyl-phosphatidate cytidylyltransferase (EC 2.7.7.41), encoded by PWM13595.1.
- Menaquinone 8 + NADH + H+ => Menaquinol 8 + NAD in the cytosol. NADH dehydrogenase (menaquinone-8 & 0 protons) (EC 1.6.5.3), encoded by PWM20792.1.
- 2-Demethylmenaquinone 8 + NADH + H+ => 2-Demethylmenaquinol 8 + NAD in the cytosol. quinone reductase (EC 1.6.5.2, 1.6.5.3), encoded by PWM20792.1.
- TTP + NAD => dTDP + NADP + H+ in the cytosol. NAD kinase (dTTP) (EC 2.7.1.23), encoded by PWM13194.1.
- gly-pro-L + H2O => L-Proline + Glycine in the cytosol. methionyl aminopeptidase, encoded by PWM20806.1 or PWM15862.1 or PWM13200.1 or PWM13322.1 or PWM20389.1.
- fa4 + ATP + CoA => fa4coa + PPi + AMP in the cytosol. FACOAL150(anteiso) (EC 6.2.1.3), encoded by PWM20045.1.
- L-Lactate + Ubiquinone-8 => Ubiquinol-8 + Pyruvate in the cytosol. lactate oxidation (EC 1.1.2.3), encoded by PWM13642.1.
- 1,2-Diisopentadecanoyl-sn-glycerol + ATP <=> 1,2-diisopentadecanoyl-sn-glycerol 3-phosphate + ADP in the cytosol. isopentadecanoyl-Diacylglycerol kinase (EC 2.7.1.107), encoded by PWM13550.1.
- CTP + 1,2-diisopentadecanoyl-sn-glycerol 3-phosphate => PPi + H+ + CDP-1,2-diisopentadecanoylglycerol in the cytosol. isopentadecanoyl-phosphatidate cytidylyltransferase (EC 2.7.7.41), encoded by PWM13595.1.
- 1,2-Diacyl-sn-glycerol dioctadec-11-enoyl + ATP <=> 1,2-dioctadec-11-enoyl-sn-glycerol 3-phosphate + ADP in the cytosol. diacylglycerol kinase (n-C18:1) (EC 2.7.1.107), encoded by PWM13550.1.
- CTP + 1,2-dioctadec-11-enoyl-sn-glycerol 3-phosphate => PPi + H+ + CDP-1,2-dioctadec-11-enoylglycerol in the cytosol. CDP-diacylglycerol synthetase (n-C18:1) (EC 2.7.7.41), encoded by PWM13595.1.
- 1,2-Diacyl-sn-glycerol dihexadecanoyl + ATP => 1,2-dihexadecanoyl-sn-glycerol 3-phosphate + ADP in the cytosol. diacylglycerol kinase (n-C16:0) (EC 2.7.1.107), encoded by PWM13550.1.
- CTP + 1,2-dihexadecanoyl-sn-glycerol 3-phosphate => PPi + H+ + CDP-1,2-dihexadecanoylglycerol in the cytosol. CDP-diacylglycerol synthetase (n-C16:0) (EC 2.7.7.41), encoded by PWM13595.1.
- Undecaprenyl-diphospho-N-acetylmuramoyl-(N-acetylglucosamine)-L-alanyl-D-glutamyl-L-lysyl-D-alanyl-D-alanine + ATP + NH3 => Undecaprenyl-diphospho-N-acetylmuramoyl-(N-acetylglucosamine)-L-alanyl-D-glutaminyl-L-lysyl-D-alanyl-D-alanine + ADP + Phosphate + H+ in the cytosol. Undecaprenyl-diphospho-N-acetylmuramoyl-(N-acetylglucosamine)- (EC 6.3.1.2), encoded by PWM15951.1.
- dATP + H+ + GMP <=> GDP + dADP in the cytosol. guanylate kinase (GMP:dATP), encoded by PWM13565.1.
- => RNA transcription in the cytosol. RNA transcription, encoded by (PWM22545.1 or PWM20811.1 or PWM20810.1 or PWM22544.1) and PWM13225.1 and PWM13320.1 and PWM21403.1 and (PWM22545.1 or PWM20811.1 or PWM20810.1 or PWM22544.1) and PWM13240.1.
- two linked disacharide pentapeptide and tetrapeptide murein units (uncrosslinked, middle of chain) + H2O <=> D-Alanine + two linked disacharide tetrapeptide murein units (uncrosslinked, middle of chain) in the cytosol. murein D,D-carboxypeptidase (murein5p4p) (periplasm) (EC 3.4.16.4), encoded by PWM21552.1 or PWM21181.1.
- two disacharide linked murein units, pentapeptide crosslinked tetrapeptide (A2pm->D-ala) (middle of chain) + H2O <=> D-Alanine + two disacharide linked murein units, tetrapeptide corsslinked tetrapeptide (A2pm->D-ala) (middle of chain) in the cytosol. murein D,D-carboxypeptidase (murein5px4p) (periplasm) (EC 3.4.16.4), encoded by PWM21552.1 or PWM21181.1.
- 45 ATP + 45 D-Alanine + Prenol-45n teichoic acid => 45 PPi + 45 AMP + 90 H+ + Prenol-45n teichoic acid-alanine substituted in the cytosol. D-alanine-poly(phosphoribitol) ligase (EC 6.1.1.13), no gene assigned.
- 24 ATP + 24 D-Alanine + Stearoyllipoteichoic acid (n=24), linked, unsubstituted => 24 PPi + 24 AMP + 48 H+ + Stearoyllipoteichoic acid (n=24), linked, D-alanine substituted in the cytosol. stearoyl-lipoteichoic acid synthesis (n=24), unlinked, D-alanine substituted, no gene assigned.
- two disacharide linked murein units, tetrapeptide corsslinked tetrapeptide (A2pm->D-ala) (middle of chain) + H2O <=> two linked disacharide tetrapeptide murein units (uncrosslinked, middle of chain) in the cytosol. murein D,D-endopeptidase (murein4px4p) (periplasm), encoded by PWM21552.1 or PWM21181.1.
- Ala-Leu + H2O => L-Leucine + L-Alanine in the cytosol. aminopeptidase (EC 3.4.13.18), encoded by PWM20806.1 or PWM15862.1 or PWM13200.1 or PWM13322.1 or PWM20389.1.
- fa12 + ATP + CoA => fa12coa + PPi + AMP in the cytosol. FACOAL170(anteiso) (EC 6.2.1.3), encoded by PWM20045.1.
- => Protein biosynthesis in the cytosol. Protein biosynthesis, encoded by (PWM15972.1 and PWM13607.1 and PWM20798.1 and PWM21680.1 and PWM13624.1 and PWM15866.1 and PWM15868.1 and PWM13782.1 and PWM15871.1 and PWM13321.1 and PWM15860.1 and PWM15961.1 and PWM21676.1 and PWM13228.1 and PWM21679.1 and PWM21694.1 and PWM21683.1 and PWM13324.1 and (PWM21394.1 or PWM21391.1) and PWM21673.1 and PWM21681.1 and PWM15872.1 and PWM13214.1 and PWM15865.1 and PWM13604.1 and PWM21682.1 and PWM13242.1 and PWM20762.1 and PWM13205.1 and PWM21677.1 and PWM13140.1 and PWM13558.1 and PWM21674.1 and PWM13787.1 and PWM20766.1 and PWM15869.1 and PWM13608.1 and PWM20804.1 and PWM15870.1 and PWM15861.1 and PWM22542.1 and PWM13776.1 and PWM15867.1 and PWM21402.1 and PWM21404.1 and PWM13144.1 and PWM21384.1 and PWM13572.1 and PWM22543.1 and PWM15859.1 and PWM21678.1 and PWM21675.1 and PWM13790.1 and PWM21672.1) or PWM20799.1 or PWM20765.1.
- 1,2-Diisohexadecanoyl-sn-glycerol + ATP => ADP + 1,2-diisohexadecanoyl-sn-glycerol 3-phosphate in the cytosol. isohexadecanoyl-Diacylglycerol kinase (EC 2.7.1.107), encoded by PWM13550.1.
- 1,2-diisohexadecanoyl-sn-glycerol 3-phosphate + CTP => CDP-1,2-diisohexadecanoylglycerol + PPi + H+ in the cytosol. isohexadecanoyl-phosphatidate cytidylyltransferase (EC 2.7.7.41), encoded by PWM13595.1.
- 2-Acyl-sn-glycero-3-phosphoglycerol tetradec-7-enoyl + H2O => H+ + Glycerophosphoglycerol + tetradecenoate in the cytosol. Lysophospholipase L2 (2-acylglycerophosphoglycerol, n-C14:1) (EC 3.1.1.5), encoded by PWM13327.1.
- 1,2-Diacyl-sn-glycerol dioctadecanoyl + ATP => ADP + 1,2-dioctadecanoyl-sn-glycerol 3-phosphate in the cytosol. diacylglycerol kinase (n-C18:0) (EC 2.7.1.107), encoded by PWM13550.1.
- 1,2-dioctadecanoyl-sn-glycerol 3-phosphate + CTP => CDP-1,2-dioctadecanoylglycerol + PPi + H+ in the cytosol. CDP-diacylglycerol synthetase (n-C18:0) (EC 2.7.7.41), encoded by PWM13595.1.
- L-Serine + CDP-1,2-dioctadecanoylglycerol => CMP + 2 H+ + phosphatidylserine dioctadecanoyl in the cytosol. Phosphatidylserine syntase (n-C18:0) (EC 2.7.8.8), no gene assigned.
- phosphatidylserine dioctadecanoyl + 2 H+ => CO2 + phosphatidylethanolamine dioctadecanoyl in the cytosol. Phosphatidylserine decarboxylase (n-C18:0) (EC 4.1.1.65), no gene assigned.
- H2O + 1,2-dioctadecanoyl-sn-glycerol 3-phosphate => H+ + ocdca + 2-octadecanoyl-sn-glycerol 3-phosphate in the cytosol. Phospholipase A1 (phosphatidate, n-C18:0) (periplasm) (EC 3.1.1.32), no gene assigned.
- ATP + fructoselysine => fructoselysine Phosphate + ADP in the cytosol. Fructoselysine Kinase, encoded by PWM13656.1.
- NADH + H2O2 + H+ => 2 H2O + NAD in the cytosol. NADH:hydrogen-peroxide oxidoreductase (EC 1.11.1.1), encoded by PWM13694.1 or PWM13695.1.
- 1-Deoxy-D-xylulose + ATP => ADP + H+ + 1-deoxy-D-xylulose5-phosphate in the cytosol. 1-Deoxy-D-xylulose kinase (EC 2.7.1.-), encoded by PWM22237.1 or PWM13797.1.
- H2O + 1,3-Bisphospho-D-glycerate => Phosphate + H+ + 3-Phosphoglycerate in the cytosol. 3-Phospho-D-glyceroyl phosphate phosphohydrolase (EC 3.6.1.7), encoded by PWM13693.1 or PWM22152.1.
- D-Fructose + ATP => ADP + H+ + D-fructose-6-phosphate in the cytosol. ATP:D-fructose 6-phosphotransferase (EC 2.7.1.1, 2.7.1.4), encoded by PWM15994.1 or PWM22084.1.
- D-glucose-6-phosphate <=> D-fructose-6-phosphate in the cytosol. D-glucose-6-phosphate aldose-ketose-isomerase (EC 5.3.1.9), encoded by PWM13665.1.
- H2O + Arbutin-6P <=> D-glucose-6-phosphate + Quinol in the cytosol. Arbutin 6-phosphate glucohydrolase (EC 3.2.1.86), encoded by PWM13179.1 or PWM22117.1.
- Octadecenoyl-ACP + H+ + 1-octadec-11-enoyl-sn-glycerol 3-phosphate => ACP + 1,2-dioctadec-11-enoyl-sn-glycerol 3-phosphate in the cytosol. 1-octadec-7-enoyl-sn-glycerol 3-phosphate O-acyltransferase (n-C18:1) (EC 2.3.1.51), encoded by PWM13583.1.
- H2O + Salicin-6P => D-glucose-6-phosphate + Saligenin in the cytosol. 6-phospho-beta-glucosidase, encoded by PWM13179.1 or PWM22117.1.
- 1,2-Diisoheptadecanoyl-sn-glycerol + ATP <=> 1,2-diisoheptadecanoyl-sn-glycerol 3-phosphate + ADP in the cytosol. isoheptadecanoyl-Diacylglycerol kinase (EC 2.7.1.107), encoded by PWM13550.1.
- CTP + 1,2-diisoheptadecanoyl-sn-glycerol 3-phosphate => PPi + H+ + CDP-1,2-diisoheptadecanoylglycerol in the cytosol. isoheptadecanoyl-phosphatidate cytidylyltransferase (EC 2.7.7.41), encoded by PWM13595.1.
- 45 UDP-N-acetyl-D-galactosamine + 45 UDPglucuronate <=> teichuronic acid (GlcA + GalNac, 45 repeating unit) + 45 UDP + 45 UMP in the cytosol. teichuronic acid (n=45), unlinked, GalNAc-GlcA repeated, encoded by PWM14730.1.
- L-Lactate + Menaquinone 8 => Pyruvate + Menaquinol 8 in the cytosol. L-Lactate dehydrogenase (menaquinone) (EC 1.1.2.3), encoded by PWM13642.1.
- 1,2-Dianteisopentadecanoyl-sn-glycerol + ATP <=> ADP + 1,2-dianteisopentadecanoyl-sn-glycerol 3-phosphate in the cytosol. anteisopentadecanoyl-Diacylglycerol kinase (EC 2.7.1.107), encoded by PWM13550.1.
- 1,2-dianteisopentadecanoyl-sn-glycerol 3-phosphate + CTP => PPi + H+ + CDP-1,2-dianteisopentadecanoylglycerol in the cytosol. anteisopentadecanoyl-phosphatidate cytidylyltransferase (EC 2.7.7.41), encoded by PWM13595.1.
- 2-Acyl-sn-glycero-3-phosphoethanolamine tetradec-7-enoyl + H2O => H+ + Glycerophosphoethanolamine + tetradecenoate in the cytosol. Lysophospholipase L2 (2-acylglycerophosphoethanolamine, n-C14:1) (EC 3.1.1.5), encoded by PWM13327.1.
- fa1 + ATP + CoA => fa1coa + PPi + AMP in the cytosol. FACOAL140(ISO) (EC 6.2.1.3), encoded by PWM20045.1.
- H2O + Glycerone-phosphate => Phosphate + Glycerone in the cytosol. Glycerone phosphate phosphohydrolase (alkaline optimum) (EC 3.1.3.1, 3.1.3.2), encoded by PWM22129.1.
- fa11 + ATP + CoA => fa11coa + PPi + AMP in the cytosol. FACOAL170(ISO) (EC 6.2.1.3), encoded by PWM20045.1.
- H2O + H+ + L-2-Lysophosphatidylethanolamine => Glycerophosphoethanolamine + ocdca in the cytosol. Lysophospholipase L1 (2-acylglycerophosphoethanolamine, n-C18:0) (periplasm) (EC 3.1.1.5), encoded by PWM13327.1.
- fa3 + ATP + CoA => fa3coa + PPi + AMP in the cytosol. FACOAL150(ISO) (EC 6.2.1.3), encoded by PWM20045.1.
- 2-tetradec-7-enoyl-sn-glycerol 3-phosphate + H2O => 2 H+ + Glycerol-3-phosphate + tetradecenoate in the cytosol. Lysophospholipase L2 (2-acylglycerophosphotidate, n-C14:1) (EC 3.1.1.5), encoded by PWM13327.1.
- three disacharide linked murein units (tetrapeptide crosslinked tetrapeptide (A2pm->D-ala) & tetrapeptide corsslinked tetrapeptide (A2pm->D-ala)) (middle of chain) + H2O <=> three disacharide linked murein units (tetrapeptide crosslinked tetrapeptide (A2pm->D-ala), one uncrosslinked tetrapaptide) (middle of chain) in the cytosol. murein D,D-endopeptidase (murein4px4px4p) (periplasm), encoded by PWM21552.1 or PWM21181.1.
- 1,2-Diacyl-sn-glycerol didodecanoyl + ATP => ADP + 1,2-didodecanoyl-sn-glycerol 3-phosphate in the cytosol. diacylglycerol kinase (n-C12:0) (EC 2.7.1.107), encoded by PWM13550.1.
- 1,2-didodecanoyl-sn-glycerol 3-phosphate + CTP => CDP-1,2-didodecanoylglycerol + PPi + H+ in the cytosol. CDP-diacylglycerol synthetase (n-C12:0) (EC 2.7.7.41), encoded by PWM13595.1.
- cellobiose 6-phoshate + H2O => D-Glucose + D-glucose-6-phosphate in the cytosol. 6-phospho-beta-D-glucosyl-(1->4)-D-glucose 6-phosphoglucohydrolase (EC 3.2.1.86), encoded by PWM13179.1 or PWM22117.1.
- ATP + NH3 + Undecaprenyl-diphospho-N-acetylmuramoyl--N-acetylglucosamine-L-ala-D-glu-meso-2-6-diaminopimeloyl-D-ala-D-ala => Undecaprenyl-diphospho-N-acetylmuramoyl-(N-acetylglucosamine)-L-alanyl-D-glutaminyl-meso-2,6-diaminopimeloyl-D-alanyl-D-alanine + ADP + Phosphate + H+ in the cytosol. Undecaprenyl-diphospho-N-acetylmuramoyl-(N-acetylglucosamine)- (EC 6.3.1.2), encoded by PWM15951.1.
- Phosphate + Maltohexaose <=> Glucose-1-phosphate + Maltopentaose in the cytosol. Maltodextrin phosphorylase (maltohexaose), encoded by PWM13134.1.
- Maltopentaose + Phosphate <=> Glucose-1-phosphate + Maltotetraose in the cytosol. Maltodextrin phosphorylase (maltopentaose), encoded by PWM13134.1.
- Phosphate + Glycogen <=> Glucose-1-phosphate + glycogen(n-1) in the cytosol. 1,4-alpha-glucan-branching enzyme, encoded by PWM13134.1.
- glycogen(n-1) + ADPglucose <=> Glycogen + ADP in the cytosol. glycogen synthase (ADPGlc) (EC 2.4.1.21), encoded by PWM13300.1.
- 1,2-Diisotetradecanoyl-sn-glycerol + ATP <=> ADP + 1,2-diisotetradecanoyl-sn-glycerol 3-phosphate in the cytosol. isotetradecanoyl-Diacylglycerol kinase (EC 2.7.1.107), encoded by PWM13550.1.
- 1,2-diisotetradecanoyl-sn-glycerol 3-phosphate + CTP => CDP-1,2-diisotetradecanoylglycerol + PPi + H+ in the cytosol. isotetradecanoyl-phosphatidate cytidylyltransferase (EC 2.7.7.41), encoded by PWM13595.1.
- 1,2-Diacyl-sn-glycerol ditetradecanoyl + ATP => ADP + 1,2-ditetradecanoyl-sn-glycerol 3-phosphate in the cytosol. diacylglycerol kinase (n-C14:0) (EC 2.7.1.107), encoded by PWM13550.1.
- 1,2-Diacyl-sn-glycerol dihexadec-9-enoyl + ATP => ADP + 1,2-dihexadec-9-enoyl-sn-glycerol 3-phosphate in the cytosol. diacylglycerol kinase (n-C16:1) (EC 2.7.1.107), encoded by PWM13550.1.
- 1,2-dihexadec-9-enoyl-sn-glycerol 3-phosphate + CTP => CDP-1,2-dihexadec-9-enoylglycerol + PPi + H+ in the cytosol. CDP-diacylglycerol synthetase (n-C16:1) (EC 2.7.7.41), encoded by PWM13595.1.
- Reduced-Flavoproteins + 2 Cbi(II) + 2 ATP <=> Oxidized-Flavoproteins + 3 H+ + 2 Triphosphate + 2 Adenosyl cobinamide in the cytosol. rxn42230_c0 (EC 2.5.1.17), encoded by PWM13216.1.
- AMP + Triphosphate <=> ADP + PPi in the cytosol. adenylate kinase (Inorganic triphosphate), encoded by PWM15863.1.
- 5-Hydroxyisourate + H2O => CO2 + H+ + (R)-Allantoin in the cytosol. rxn04132, no gene assigned.
- H2O + 5-Hydroxyisourate => Allantoin + CO2 + H+ in the cytosol. rxn04133, no gene assigned.
- Glyoxalate + NH3 => Iminoglycine + H2O in the cytosol. RXN-13329, no gene assigned.
- all-trans-Heptaprenyl diphosphate + Isopentenyldiphosphate => Farnesylfarnesylgeraniol + PPi + H+ in the cytosol. rxn12008 (EC 2.5.1.-), no gene assigned.
- Succinylbenzoyl-CoA => CoA + 1-4-Dihydroxy-2-naphthoate in the cytosol. O-Succinylbenzoyl-CoA 1,4-dihydroxy-2-naphthoate-lyase (EC 4.1.3.36), no gene assigned.
- NADPH + O2 + 2 H+ + strcoa => 2 H2O + NADP + Octadecenoyl-CoA in the cytosol. stearoyl-CoA desaturase (n-C18:0CoA -> n-C18:1CoA), no gene assigned.
- 2 S + Dethiobiotin => H+ + BIOT + H2S in the cytosol. biotin synthase, no gene assigned.
- H2O + 30 UDP-glucose + 30 UDP-N-acetyl-D-galactosamine => 30 UDP + 30 H+ + 30 UMP + tcam in the cytosol. TECA4S, no gene assigned.
- S + Sulfite => H2S2O3 in the cytosol. rxn00625, no gene assigned.
- H2O + Fructoselysine 6-phosphate => L-Lysine + H+ + D-glucose-6-phosphate in the cytosol. rxn11511 (EC 3.5.-.-), no gene assigned.
- Nitrite + 2 H+ + 3 Ubiquinol-8 => 2 H2O + NH3 + 3 Ubiquinone-8 in the cytosol. nitrite Reductase (Ubiquinole-8, periplasm), no gene assigned.
- UDP-glucose + 1,2-Diacyl-sn-glycerol dioctadecanoyl => Monoglucosyl-1,2 distearoylglycerol + UDP in the cytosol. stearoyl-UDP-glucosyltransferase (monoglucosyl), no gene assigned.
- UDP-glucose + Monoglucosyl-1,2 distearoylglycerol => UDP + Diglucosyl-1,2 distearoylglycerol in the cytosol. stearoyl-UDP-glucosyltransferase (diglucosyl), no gene assigned.
- Diglucosyl-1,2 distearoylglycerol + 24 CDPglycerol => 24 CMP + 24 H+ + Stearoyllipoteichoic acid (n=24), linked, unsubstituted in the cytosol. stearoyl-lipoteichoic acid synthesis (n=24), linked, unsubstituted (EC 2.7.8.12), no gene assigned.
- 24 UDP-N-acetylglucosamine + Stearoyllipoteichoic acid (n=24), linked, unsubstituted => 24 UDP + Stearoyllipoteichoic acid (n=24), linked, N-acetyl-D-glucosamine in the cytosol. stearoyl-lipoteichoic acid synthesis (n=24), linked, N-acetylglucosamine substituted (EC 2.7.8.-), no gene assigned.
- 24 UDP-glucose + Stearoyllipoteichoic acid (n=24), linked, unsubstituted => 24 UDP + Stearoyllipoteichoic acid (n=24), linked, glucose substituted in the cytosol. stearoyl-lipoteichoic acid synthesis (n=24), linked, glucose substituted (EC 2.4.1.52), no gene assigned.
- H2O + Adenosine 3-5-bisphosphate => Phosphate + AMP in the cytosol. Adenosine 3',5'-bisphosphate 3'-phosphohydrolase (EC 3.1.3.7), no gene assigned.
- 45 CDPglycerol + N-Acetyl-beta-D-mannosaminyl-1,4-N-acetyl-D- glucosaminyldiphosphoundecaprenol => 45 CMP + 45 H+ + Prenol-45n teichoic acid in the cytosol. CDP-glycerol:poly(glycerophosphate) glycerophosphotransferase (EC 2.7.8.12), no gene assigned.
- 45 UDP-glucose + Prenol-45n teichoic acid => 45 UDP + Prenol-45n teichoic acid-glucose substituted in the cytosol. Poly(glycerol-phosphate) alpha-glucosyltransferase (EC 2.4.1.52), no gene assigned.
- H2O + (2R)-2-azaniumyl-4-{[(2R)-2-azaniumyl-2-carboxylatoethyl]sulfanyl}butanoate => L-Cysteine + L-Homoserine in the cytosol. CYSTATHIONASE-RXN, no gene assigned.